iCBI665 (TrinhLab/ctherm-gem): Tyrosine, Tryptophan, and Phenylalanine Metabolism
Organism: an organism or community that the file does not name
13 reactions and 20 genes.
The model file names no subsystems; reactions are grouped by the subsystem or pathway that their identifiers have in BiGG, VMH, KEGG or MetaCyc, so a group may be only a fragment of its pathway.

1. L Phenylalanine 2 oxoglutarate aminotransferase, EC 2.6.1.1, 2.6.1.5, 2.6.1.57
   2 Oxoglutarate + L Phenylalanine ⇌ L Glutamate + Phenylpyruvate  (cytosol_0)
   Genes: CLO1313_RS07420_CDS_1 or CLO1313_RS09395_CDS_1 or CLO1313_RS01930_CDS_1 or CLO1313_RS08370_CDS_1 or CLO1313_RS02140_CDS_1 or CLO1313_RS08165_CDS_1

2. L tyrosine 2 oxoglutarate aminotransferase, EC 2.6.1.1, 2.6.1.5, 2.6.1.57
   2 Oxoglutarate + L Tyrosine ⇌ p hydroxyphenylpyruvate + L Glutamate  (cytosol_0)
   Genes: CLO1313_RS07420_CDS_1 or CLO1313_RS09395_CDS_1 or CLO1313_RS01930_CDS_1 or CLO1313_RS08370_CDS_1 or CLO1313_RS02140_CDS_1 or CLO1313_RS08165_CDS_1

3. Chorismate pyruvate lyase amino accepting, EC 4.1.3.27
   Chorismate + L Glutamine → Anthranilate + L Glutamate + H plus + Pyruvate  (cytosol_0)
   Genes: CLO1313_RS06820_CDS_1

4. N 5 Phospho D ribosylanthranilate pyrophosphate phosphoribosyl transferase, EC 2.4.2.18
   Anthranilate + PRPP → H plus + PPi + N 5 phosphoribosyl anthranilate  (cytosol_0)
   Genes: CLO1313_RS06825_CDS_1

5. prephenate hydro lyase decarboxylating phenylpyruvate forming, EC 4.2.1.51, 4.2.1.91
   H plus + Prephenate → CO2 + H2O + Phenylpyruvate  (cytosol_0)
   Genes: CLO1313_RS14905_CDS_1

6. L quinate NAD plus 3 oxidoreductase, EC 1.1.1.24, 1.1.1.282
   5 Dehydroquinate + H plus + NADH → Quinate + NAD  (cytosol_0)
   Genes: CLO1313_RS06920_CDS_1

7. 1 2 Carboxyphenylamino 1 deoxy D ribulose 5 phosphate carboxy lyasecyclizing, EC 4.1.1.48
   1 2 carboxyphenylamino 1 deoxyribulose 5 phosphate + H plus → Indoleglycerol phosphate + CO2 + H2O  (cytosol_0)
   Genes: CLO1313_RS06830_CDS_1

8. 1S 2R 1 C indol 3 ylglycerol 3 phosphate D glyceraldehyde 3 phosphate lyase, EC 4.1.2.8, 4.2.1.20
   Indoleglycerol phosphate → Glyceraldehyde3 phosphate + indol  (cytosol_0)
   Genes: CLO1313_RS04305_CDS_1 or CLO1313_RS04300_CDS_1 or CLO1313_RS05330_CDS_1

9. L serine hydro lyase adding indole L tryptophan forming, EC 4.2.1.122, 4.2.1.20
   indol + L Serine → H2O + L Tryptophan  (cytosol_0)
   Genes: CLO1313_RS04305_CDS_1 or CLO1313_RS04300_CDS_1 or CLO1313_RS05330_CDS_1

10. Chorismate pyruvatemutase, EC 5.4.99.5
   Chorismate → Prephenate  (cytosol_0)
   Genes: CLO1313_RS07640_CDS_1 or CLO1313_RS04470_CDS_1

11. Prephenate NAD plus oxidoreductasedecarboxylating, EC 1.3.1.12
   NAD + Prephenate → p hydroxyphenylpyruvate + CO2 + NADH  (cytosol_0)
   Genes: CLO1313_RS12510_CDS_1

12. 2 Dehydro 3 deoxy D arabino heptonate 7 phosphate phosphate lyase cyclyzing, EC 4.2.3.4
   DAHP → 5 Dehydroquinate + Phosphate  (cytosol_0)
   Genes: CLO1313_RS07260_CDS_1

13. Phosphoenolpyruvate 3 phosphoshikimate 5 O 1 carboxyvinyl transferase, EC 2.5.1.19
   Phosphoenolpyruvate + 3 phosphoshikimate → 5 O 1 Carboxyvinyl 3 phosphoshikimate + Phosphate  (cytosol_0)
   Genes: CLO1313_RS03255_CDS_1 or CLO1313_RS12515_CDS_1